Reactions with no subsystem in an organism or community that the file does not name
Subsystem of GCF_040093915.1 (pascalaldo/bigg_models_data), a genome-scale metabolic model of an organism or community that the file does not name. It holds 195 reactions and 8 genes.

1. AMP deaminase
   AMP + H2O → IMP + Ammonia  (cytosol)
   Genes: CLOINNGCF_040093915_13480

2. Anthranilate synthase (NH3)
   Chorismate + Ammonia → Anthranilate + H2O + Pyruvate  (cytosol)
   Genes: CLOINNGCF_040093915_05245

3. Pyruvate acetaldehydetransferase (decarboxylating)
   2 H+ + Pyruvate + Thiamine diphosphate → 2-(alpha-Hydroxyethyl)thiamine diphosphate + CO2  (cytosol)
   Genes: CLOINNGCF_040093915_09805

4. 2-aceto-2-hydroxybutanoate synthase
   2-(alpha-Hydroxyethyl)thiamine diphosphate + 2-Oxobutanoate → (S)-2-Aceto-2-hydroxybutanoate + H+ + Thiamine diphosphate  (cytosol)
   Genes: CLOINNGCF_040093915_09805

5. Biomass reaction
   0.000223 10-Formyltetrahydrofolate + 0.513689 L-Alanine + 0.000223 S-Adenosyl-L-methionine + 0.295792 L-Arginine + 0.241055 L-Asparagine + 0.241055 L-Aspartate + 54.1248 ATP + 0.005205 Calcium + 0.005205 Chloride + 0.000576 Coenzyme A + 0.0001 Co2+ + 0.133508 CTP + 0.000709 Copper + 0.09158 L-Cysteine + 0.026166 DATP + 0.027017 DCTP + 0.027017 DGTP + 0.026166 DTTP + 0.000223 Flavin adenine dinucleotide oxidized + 0.006715 Fe2+ + 0.007808 Iron (Fe3+) + 0.26316 L-Glutamine + 0.26316 L-Glutamate + 0.612638 Glycine + 0.215096 GTP + 48.6015 H2O + 0.094738 L-Histidine + 0.290529 L-Isoleucine + 0.195193 Potassium + 0.450531 L-Leucine + 0.343161 L-Lysine + 0.153686 L-Methionine + 0.008675 Magnesium + 0.000223 5,10-Methylenetetrahydrofolate + 0.000691 Manganese + 0.0001 Menaquinol 8 + 0.001831 Nicotinamide adenine dinucleotide + 0.000447 Nicotinamide adenine dinucleotide phosphate + 0.185265 L-Phenylalanine + 0.221055 L-Proline + 0.000223 Pyridoxal 5'-phosphate + 0.000223 Riboflavin C17H20N4O6 + 0.215792 L-Serine + 0.004338 Sulfate + 0.000223 5,6,7,8-Tetrahydrofolate + 0.000223 Thiamine diphosphate + 0.253687 L-Threonine + 0.056843 L-Tryptophan + 0.137896 L-Tyrosine + 0.1 Undecaprenyl-diphospho-N-acetylmuramoyl-(N-acetylglucosamine)-L-ala-D-glu-meso-2,6-diaminopimeloyl-D-ala-D-ala + 0.144104 UTP + 0.423162 L-Valine + 0.000341 Zinc → 53.95 ADP + 53.95 H+ + 53.9457 Phosphate + 0.773903 Diphosphate  (cytosol)

6. Acetolactate synthase
   2-(alpha-Hydroxyethyl)thiamine diphosphate + Pyruvate → (S)-2-Acetolactate + H+ + Thiamine diphosphate  (cytosol)
   Genes: CLOINNGCF_040093915_09805

7. CTP synthase (NH3)
   ATP + Ammonia + UTP → ADP + CTP + H+ + Phosphate  (cytosol)
   Genes: CLOINNGCF_040093915_03530

8. 1 4 dihydroxy 2 naphthoate octaprenyltransferase
   1,4-Dihydroxy-2-naphthoate + Nicotinamide adenine dinucleotide + All-trans-Octaprenyl diphosphate → 2-Demethylmenaquinone 8 + CO2 + Nicotinamide adenine dinucleotide - reduced + Diphosphate  (cytosol)

9. Aldose 1 epimerase
   D-Galactose ⇌ Alpha D galactose  (cytosol)

10. Galactokinase
   Alpha D galactose + ATP → ADP + Alpha-D-Galactose 1-phosphate + H+  (cytosol)
   Genes: CLOINNGCF_040093915_06175

11. Glutamine synthetase
   ATP + L-Glutamate + Ammonia → ADP + L-Glutamine + Phosphate  (cytosol)
   Genes: CLOINNGCF_040093915_10510

12. Carboxylic acid dissociation
   H+ + Bicarbonate ⇌ Carbonic acid  (cytosol)
   Genes: none (spontaneous)
   MetaNetX MNXR138494

13. Hydroxymethylbilane synthase
   H2O + 4 Porphobilinogen → 4 H+ + Hydroxymethylbilane + 4 Ammonia  (cytosol)

14. NADH oxidase, EC 1.6.3.1, 1.6.3.3
   H+ + Nicotinamide adenine dinucleotide - reduced + O2 → Hydrogen peroxide + Nicotinamide adenine dinucleotide  (cytosol)
   Genes: CLOINNGCF_040093915_14345 and CLOINNGCF_040093915_14350
   Rhea 11264, 11265; KEGG R07171; MetaNetX MNXR102010

15. EX_2ameph_e
   2-Aminoethylphosphonate ⇌  (extracellular space)

16. 2  Hydroxymethyl phenol exchange
   2 Hydroxymethyl phenol ⇌  (extracellular space)

17. 2 Phosphoglycolate exchange
   2-Phosphoglycolate ⇌  (extracellular space)

18. 4-Aminobutanoate exchange
   4-Aminobutanoate ⇌  (extracellular space)

19. 4-Amino-5-hydroxymethyl-2-methylpyrimidin e exchange
   4-Amino-5-hydroxymethyl-2-methylpyrimidine ⇌  (extracellular space)

20. 4-Hydroxy-benzyl alcohol exchange
   4-Hydroxy-benzyl alcohol ⇌  (extracellular space)

21. 5-Dehydro-D-gluconate exchange
   5-Dehydro-D-gluconate ⇌  (extracellular space)

22. EX_5drib_e
   5'-deoxyribose ⇌  (extracellular space)

23. L-alanine-L-glutamate exchange
   L-alanine-L-glutamate ⇌  (extracellular space)

24. R  3 Hydroxy 4Z decenic acid exchange
   3 Hydroxy 4Z decenic acid ⇌  (extracellular space)

25. Acetoacetate exchange
   Acetoacetate ⇌  (extracellular space)

26. Acetaldehyde exchange
   Acetaldehyde ⇌  (extracellular space)

27. N-Acetyl-D-glucosamine exchange
   N-Acetyl-D-glucosamine ⇌  (extracellular space)

28. N-Acetyl-D-mannosamine exchange
   N-Acetyl-D-mannosamine ⇌  (extracellular space)

29. N-Acetylneuraminate exchange
   N-Acetylneuraminate ⇌  (extracellular space)

30. EX actn R LPAREN e RPAREN
   R Acetoin ⇌  (extracellular space)

31. Adenine exchange
   Adenine ⇌  (extracellular space)

32. Ala L asp L exchange
   Ala L asp L ⇌  (extracellular space)

33. Ala L glu L exchange
   Ala L glu L ⇌  (extracellular space)

34. EX_ala_L_thr__L_e
   Ala-L-Thr-L ⇌  (extracellular space)

35. D-Alanine exchange
   D-Alanine ⇌  (extracellular space)

36. L-Alanine exchange
   L-Alanine ⇌  (extracellular space)

37. Ala-gln exchange
   Ala-Gln ⇌  (extracellular space)

38. Ala-His exchange
   Ala-His ⇌  (extracellular space)

39. Ala-leu exchange
   Ala-Leu ⇌  (extracellular space)

40. D-Alanyl-D-alanine exchange
   D-Alanyl-D-alanine ⇌  (extracellular space)

41. L-alanylglycine exchange
   L-alanylglycine ⇌  (extracellular space)

42. N-Acetyl-D-glucosamine(anhydrous)N-Acetylmuramic acid exchange
   N-Acetyl-D-glucosamine(anhydrous)N-Acetylmuramic acid ⇌  (extracellular space)

43. L-Arabinose exchange
   L-Arabinose ⇌  (extracellular space)

44. Arbutin exchange
   Arbutin ⇌  (extracellular space)

45. L-Arginine exchange
   L-Arginine ⇌  (extracellular space)

46. L-Ascorbate exchange
   L-Ascorbate ⇌  (extracellular space)

47. L-Asparagine exchange
   L-Asparagine ⇌  (extracellular space)

48. D-Aspartate exchange
   D-Aspartate ⇌  (extracellular space)

49. L-Aspartate exchange
   L-Aspartate ⇌  (extracellular space)

50. Beta alanyl L alanine exchange
   Beta alanylL alanine ⇌  (extracellular space)

51. Beta alanyl beta alanine exchange
   Beta alanyl beta alanine ⇌  (extracellular space)

52. Beta alanyl L glycine exchange
   Beta alanylL glycine ⇌  (extracellular space)

53. Beta alanyl L leucine exchange
   Beta alanylL leucine ⇌  (extracellular space)

54. Beta Alaninamide exchange
   Beta Alaninamide ⇌  (extracellular space)

55. (R)-3-Hydroxybutanoate transport via H+ symport
   (R)-3-Hydroxybutanoate ⇌  (extracellular space)

56. Biotin exchange
   Biotin ⇌  (extracellular space)

57. Benzoate exchange
   Benzoate ⇌  (extracellular space)

58. Calcium exchange, EC 3.6.3.8
   Calcium ⇌  (extracellular space)

59. Exchange reaction for carnosine
   L-Carnosine ⇌  (extracellular space)

60. Cellobiose exchange
   Cellobiose ⇌  (extracellular space)

61. Cys-Gly exchange
   Cys Gly ⇌  (extracellular space)

62. Choline exchange
   Choline ⇌  (extracellular space)

63. EX chols LPAREN e RPAREN
   Choline sulfate ⇌  (extracellular space)

64. Citrate exchange
   Citrate ⇌  (extracellular space)

65. Chloride exchange
   Chloride ⇌  (extracellular space)

66. CO2 exchange
   CO2 ⇌  (extracellular space)

67. EX co LPAREN e RPAREN
   Carbon monoxide ⇌  (extracellular space)

68. EX coa LPAREN e RPAREN
   Coenzyme A ⇌  (extracellular space)

69. Co2+ exchange
   Co2+ ⇌  (extracellular space)

70. Cu2+ exchange
   Copper ⇌  (extracellular space)

71. L-Cysteine exchange
   L-Cysteine ⇌  (extracellular space)

72. EX_dachi_e
   Diacetylchitobiose ⇌  (extracellular space)

73. Deoxycytidine exchange
   Deoxycytidine ⇌  (extracellular space)

74. Deoxy D Ribose exchange
   Deoxyribose ⇌  (extracellular space)

75. Enterochelin exchange
   Enterochelin ⇌  (extracellular space)

76. Exchange of Flavin adenine dinucleotide oxidized
   Flavin adenine dinucleotide oxidized ⇌  (extracellular space)

77. Fe2+ exchange
   Fe2+ ⇌  (extracellular space)

78. Fe3+ exchange
   Iron (Fe3+) ⇌  (extracellular space)

79. Ferrypyoverdine  P putida KT2440 specific  exchange
   Ferrypyoverdine P putida KT2440 specific ⇌  (extracellular space)

80. FMN exchange
   FMN C17H19N4O9P ⇌  (extracellular space)

81. EX fol LPAREN e RPAREN
   Folate ⇌  (extracellular space)

82. D-Fructose exchange
   D-Fructose ⇌  (extracellular space)

83. EX_fuc_e
   L-fuculose ⇌  (extracellular space)

84. Beta D-Galactose exchange
   Beta D-Galactose ⇌  (extracellular space)

85. D-Galactose exchange
   D-Galactose ⇌  (extracellular space)

86. D Galactosamine exchange
   D Galactosamine C6H13NO5 ⇌  (extracellular space)

87. Galactitol exchange
   Galactitol ⇌  (extracellular space)

88. D-Glucosamine exchange
   D-Glucosamine ⇌  (extracellular space)

89. D-Glucose exchange
   D-Glucose ⇌  (extracellular space)

90. EX_glc__aD_e
   Alpha D-glucose ⇌  (extracellular space)

91. L-Glutamine exchange
   L-Glutamine ⇌  (extracellular space)

92. L-Glutamate exchange
   L-Glutamate ⇌  (extracellular space)

93. Gly asn L exchange
   Gly asn L ⇌  (extracellular space)

94. Gly asp L exchange
   Gly asp L ⇌  (extracellular space)

95. Gly-cys exchange
   Gly-Cys ⇌  (extracellular space)

96. Glycine exchange
   Glycine ⇌  (extracellular space)

97. EX_gly_gln_e
   Gly-Gln ⇌  (extracellular space)

98. Gly glu L exchange
   Gly glu L ⇌  (extracellular space)

99. EX_gly_leu_e
   Gly-Leu ⇌  (extracellular space)

100. Gly-met exchange
   Gly-Met ⇌  (extracellular space)

101. Gly-Phe exchange
   Gly-Phe ⇌  (extracellular space)

102. Gly pro L exchange
   Gly pro L C7H12N2O3 ⇌  (extracellular space)

103. Gly-tyr exchange
   Gly-Tyr ⇌  (extracellular space)

104. Glycine betaine exchange
   Glycine betaine ⇌  (extracellular space)

105. Glycerol 3-phosphate exchange
   Glycerol 3-phosphate ⇌  (extracellular space)

106. EX_glyglygln_e
   Glycine-glycine-glutamine tripeptide ⇌  (extracellular space)

107. Reduced glutathione exchange
   Reduced glutathione ⇌  (extracellular space)

108. Guanine exchange
   Guanine ⇌  (extracellular space)

109. H2 exchange
   Hydrogen ⇌  (extracellular space)

110. Hydrogen peroxide exchange
   Hydrogen peroxide ⇌  (extracellular space)

111. H2O exchange
   H2O ⇌  (extracellular space)

112. Hydrogen sulfide exchange
   Hydrogen sulfide ⇌  (extracellular space)

113. H+ exchange
   H+ ⇌  (extracellular space)

114. EX_ham_e
   Hydroxylamine ⇌  (extracellular space)

115. L-Histidine exchange
   L-Histidine ⇌  (extracellular space)

116. Hydroquinone exchange
   Hydroquinone ⇌  (extracellular space)

117. Hypoxanthine exchange
   Hypoxanthine ⇌  (extracellular space)

118. L-Isoleucine exchange
   L-Isoleucine ⇌  (extracellular space)

119. Myo-Inositol exchange
   Myo-Inositol ⇌  (extracellular space)

120. EX_istfrnA_e
   Iron bound extracellular staphyloferrin A ⇌  (extracellular space)

121. EX_istfrnB_e
   Iron bound extracellular staphyloferrin B ⇌  (extracellular space)

122. Isethionate exchange
   Isethionate ⇌  (extracellular space)

123. K+ exchange
   Potassium ⇌  (extracellular space)

124. L-Lactate exchange
   L-Lactate ⇌  (extracellular space)

125. Lactose exchange
   Lactose ⇌  (extracellular space)

126. L-Leucine exchange
   L-Leucine ⇌  (extracellular space)

127. L-Lysine exchange
   L-Lysine ⇌  (extracellular space)

128. EX_lysglugly_e
   Lysine-glutamine-glycine tripeptide ⇌  (extracellular space)

129. Alpha Methyl D glucoside exchange
   Alpha Methyl D glucoside ⇌  (extracellular space)

130. L-Malate exchange
   L-Malate ⇌  (extracellular space)

131. Maltose exchange
   Maltose ⇌  (extracellular space)

132. EX malthp LPAREN e RPAREN
   Maltoheptaose ⇌  (extracellular space)

133. Maltohexaose exchange
   Maltohexaose ⇌  (extracellular space)

134. Maltotriose exchange
   Maltotriose ⇌  (extracellular space)

135. D-Mannose exchange
   D-Mannose ⇌  (extracellular space)

136. 2(alpha-D-Mannosyl)-D-glycerate exchange
   2(alpha-D-Mannosyl)-D-glycerate ⇌  (extracellular space)

137. Beta Methylglucoside exchange
   Beta Methylglucoside ⇌  (extracellular space)

138. Methanol exchange
   Methanol ⇌  (extracellular space)

139. Met L ala L exchange
   Met L ala L C8H16N2O3S ⇌  (extracellular space)

140. D-Methionine exchange
   D-Methionine ⇌  (extracellular space)

141. L-Methionine exchange
   L-Methionine ⇌  (extracellular space)

142. L Methionine S oxide exchange
   L Methionine S oxide ⇌  (extracellular space)

143. L-methionine-R-sulfoxide exchange
   L-methionine-R-sulfoxide ⇌  (extracellular space)

144. L-Methionine S-oxide exchange
   L-Methionine Sulfoxide ⇌  (extracellular space)

145. Mg exchange
   Magnesium ⇌  (extracellular space)

146. Mn2+ exchange
   Manganese ⇌  (extracellular space)

147. D-Mannitol exchange
   D-Mannitol ⇌  (extracellular space)

148. Methanesulfonate exchange
   Methanesulfonate ⇌  (extracellular space)

149. (2R,4S)-2-methyl-2,3,3,4-tetrahydroxytetrahydrofuran exchange
   (2R,4S)-2-methyl-2,3,3,4-tetrahydroxytetrahydrofuran ⇌  (extracellular space)

150. Ammonia exchange
   Ammonium ⇌  (extracellular space)

151. Nitrate exchange
   Nitrate ⇌  (extracellular space)

152. O2 exchange
   O2 ⇌  (extracellular space)

153. L-Phenylalanine exchange
   L-Phenylalanine ⇌  (extracellular space)

154. Protoheme exchange
   Protoheme ⇌  (extracellular space)

155. Phosphate exchange
   Phosphate ⇌  (extracellular space)

156. (R)-Pantothenate exchange
   (R)-Pantothenate ⇌  (extracellular space)

157. Propanoyl phosphate exchange
   Propanoyl phosphate ⇌  (extracellular space)

158. EX_ppat_e
   Phosphonate ⇌  (extracellular space)

159. L-Proline exchange
   L-Proline ⇌  (extracellular space)

160. L-Prolinylglycine exchange
   L-Prolinylglycine ⇌  (extracellular space)

161. EX_prohisglu_e
   Proline-histidine-glutamine tripeptide ⇌  (extracellular space)

162. Putrescine exchange
   Putrescine ⇌  (extracellular space)

163. Pyoverdine  P putida specific  exchange
   Pyoverdine P putida specific ⇌  (extracellular space)

164. Raffinose exchange
   Raffinose ⇌  (extracellular space)

165. D-Ribose exchange
   D-Ribose ⇌  (extracellular space)

166. Riboflavin exchange
   Riboflavin C17H20N4O6 ⇌  (extracellular space)

167. EX s LPAREN e RPAREN
   Sulfur ⇌  (extracellular space)

168. Salicin exchange
   Salicin ⇌  (extracellular space)

169. D-Sorbitol exchange
   D-Sorbitol ⇌  (extracellular space)

170. Selenate exchange
   Selenate ⇌  (extracellular space)

171. D-Serine exchange
   D-Serine ⇌  (extracellular space)

172. L-Serine exchange
   L-Serine ⇌  (extracellular space)

173. EX_serglugly_e
   Serine-glutamine-glycine tripeptide ⇌  (extracellular space)

174. Selenite exchange
   Selenite ⇌  (extracellular space)

175. Sulfate exchange
   Sulfate ⇌  (extracellular space)

176. Spermidine exchange
   Spermidine ⇌  (extracellular space)

177. EX_stfrnA_e
   Staphyloferrin A ⇌  (extracellular space)

178. EX_stfrnB_e
   Staphyloferrin B ⇌  (extracellular space)

179. Succinate exchange
   Succinate ⇌  (extracellular space)

180. Sucrose exchange
   Sucrose ⇌  (extracellular space)

181. Sulfoacetate exchange
   Sulfoacetate ⇌  (extracellular space)

182. EX_tgt_e
   Tagatose ⇌  (extracellular space)

183. Thiamin exchange
   Thiamin ⇌  (extracellular space)

184. L-Threonine exchange
   L-Threonine ⇌  (extracellular space)

185. Thymine exchange
   Thymine ⇌  (extracellular space)

186. EX_tmam_e
   Trimethylamine ⇌  (extracellular space)

187. Trehalose exchange
   Trehalose ⇌  (extracellular space)

188. L-Tryptophan exchange
   L-Tryptophan ⇌  (extracellular space)

189. L-Tyrosine exchange
   L-Tyrosine ⇌  (extracellular space)

190. Uracil exchange
   Uracil ⇌  (extracellular space)

191. Urea exchange
   Urea ⇌  (extracellular space)

192. L-Valine exchange
   L-Valine ⇌  (extracellular space)

193. Xanthine exchange
   Xanthine ⇌  (extracellular space)

194. D-Xylose exchange
   D-Xylose ⇌  (extracellular space)

195. Zinc exchange
   Zinc ⇌  (extracellular space)

Genes: CLOINNGCF_040093915_09805, CLOINNGCF_040093915_13480, CLOINNGCF_040093915_05245, CLOINNGCF_040093915_03530, CLOINNGCF_040093915_06175, CLOINNGCF_040093915_10510, CLOINNGCF_040093915_14345, CLOINNGCF_040093915_14350